A KEGG organism pathway
Organism: Legionella pneumophila subsp. pneumophila HL06041035 (serogroup 1) (Prokaryotes > Bacteria > other Gammaproteobacteria > Legionella)
The steps and any description are KEGG's general ones. This genome's genes are matched to them by orthology.

Interactions and regulation (reference wiring, genes placed by orthology)
Key: -> activation, -| inhibition, => induced expression, =| repressed expression, --- binding, -+- dissociation, ..> indirect effect, -/- lost interaction, ... state change.
ptsP -> npr (phosphorylation)

Genes
ptsP (LPV_3229): phosphotransferase system, enzyme I, PtsP [K08484; EC 2.7.3.9]
npr (LPV_0577): phosphocarrier protein NPr [K08485]

Name of this pathway: Phosphotransferase system (PTS) - Legionella pneumophila subsp. pneumophila HL06041035 (serogroup 1)
KEGG pathway lph02060
Class: Environmental Information Processing > Membrane transport
